SRR9274983.asm1 (Gibbons-Lab/2021_microbiome_course_data): Folate Metabolism
Organism: an organism or community that the file does not name
13 reactions and 13 genes.
The model file names no subsystems; reactions are grouped by the subsystem or pathway that their identifiers have in BiGG, VMH, KEGG or MetaCyc, so a group may be only a fragment of its pathway.

1. Folate reductase, EC 1.5.1.3
   Folate + Nicotinamide adenine dinucleotide phosphate - reduced + H+ -> 7,8-Dihydrofolate + Nicotinamide adenine dinucleotide phosphate  (cytosol)
   Genes: k141_173_18

2. Formate-tetrahydrofolate ligase, EC 6.3.4.3
   ATP + Formate + 5,6,7,8-Tetrahydrofolate -> 10-Formyltetrahydrofolate + ADP + Phosphate  (cytosol)
   Genes: k141_172_46 or k141_52_73

3. Methenyltetrahydrofolate cyclohydrolase, EC 1.5.1.15, 3.5.4.9
   H2O + 5,10-Methenyltetrahydrofolate <-> 10-Formyltetrahydrofolate + H+  (cytosol)
   Genes: k141_172_46 or k141_52_73

4. Glycolaldehyde dehydrogenase, EC 1.2.1.21
   Glycolaldehyde + H2O + Nicotinamide adenine dinucleotide -> Glycolate + 2 H+ + Nicotinamide adenine dinucleotide - reduced  (cytosol)
   Genes: k141_81_26

5. Glycine Cleavage System, EC 1.4.4.2, 1.8.1.4, 2.1.2.10
   Glycine + Nicotinamide adenine dinucleotide + 5,6,7,8-Tetrahydrofolate -> CO2 + 5,10-Methylenetetrahydrofolate + Nicotinamide adenine dinucleotide - reduced + Ammonium  (cytosol)
   Genes: k141_54_13 or (k141_120_10 and k141_162_10) or (k141_120_10 and k141_54_13)

6. Methylenetetrahydrofolate dehydrogenase (NADP), EC 1.5.1.5
   5,10-Methylenetetrahydrofolate + Nicotinamide adenine dinucleotide phosphate <-> 5,10-Methenyltetrahydrofolate + Nicotinamide adenine dinucleotide phosphate - reduced  (cytosol)
   Genes: k141_172_46 or k141_52_73

7. Methenyltetrahydrofolate cyclohydrolase, EC 1.5.1.15, 3.5.4.9
   H2O + 5,10-Methenyltetrahydrofolate -> 10-Formyltetrahydrofolate + H+  (cytosol)
   Genes: k141_172_46

8. Tetrahydrofolate aminomethyltransferase, EC 2.1.2.10
   H2O + 5,10-Methenyltetrahydrofolate -> 5-Formyltetrahydrofolate + H+  (cytosol)
   Genes: k141_172_8

9. 5 formethyltetrahydrofolate cyclo ligase, EC 6.3.3.2
   5-Formyltetrahydrofolate + ATP -> ADP + 5,10-Methenyltetrahydrofolate + Phosphate  (cytosol)
   Genes: k141_149_52

10. Methylenetetrahydrofolate dehydrogenase  NAD, EC 1.5.1.15
   5,10-Methylenetetrahydrofolate + Nicotinamide adenine dinucleotide -> 5,10-Methenyltetrahydrofolate + Nicotinamide adenine dinucleotide - reduced  (cytosol)
   Genes: k141_172_46

11. 5 10 methylenetetrahydrofolatereductase  NADPH, EC 1.5.1.20
   2 H+ + 5,10-Methylenetetrahydrofolate + Nicotinamide adenine dinucleotide phosphate - reduced -> 5-Methyltetrahydrofolate + Nicotinamide adenine dinucleotide phosphate  (cytosol)
   Genes: k141_47_7

12. 2-amino-4-hydroxy-6-hydroxymethyldihydropteridine diphosphokinase
   2 Amino 4 hydroxy 6 hydroxymethyl 7 8 dihydropteridine + ATP -> 2 Amino 4 hydroxy 6 hydroxymethyl 7 8 dihydropteridine diphosphate + AMP + H+  (cytosol)
   Genes: k141_173_36 or k141_173_38

13. Dihydropteroate synthase, EC 2.5.1.15
   2 Amino 4 hydroxy 6 hydroxymethyl 7 8 dihydropteridine diphosphate + 4-Aminobenzoate -> Dihydropteroate + Diphosphate  (cytosol)
   Genes: k141_173_37

Genes: k141_173_37, k141_173_18, k141_149_52, k141_172_46, k141_52_73, k141_81_26, k141_54_13, k141_120_10, k141_162_10, k141_173_36, k141_173_38, k141_47_7, k141_172_8